N-Glycan biosynthesis in Corynebacterium ulcerans (strain BR-AD22)
Subsystem of Path2Models BMID000000141648, a genome-scale metabolic model of Corynebacterium ulcerans (strain BR-AD22). It holds 1 reaction and 1 gene.
The model assigns no subsystems; reactions are grouped by the KEGG pathway of their KEGG reaction, so a group may be only a fragment of its pathway. Arrows are two-way because the pipeline did not curate directions.

- H(+) + GDP-alpha-D-mannose + Dolichyl phosphate ⇌ Dolichyl phosphate D-mannose + GDP(2-) in the intracellular. GDPmannose:dolichyl-phosphate O-beta-D-mannosyltransferase (EC 2.4.1.83), encoded by CULC22_01090.